Pathway: Nucleotide excision repair - Acinetobacter sp. Ac-14
KEGG pathway acic03420
Organism: Acinetobacter sp. Ac-14 (Prokaryotes > Bacteria > other Gammaproteobacteria > Acinetobacter)
The steps and any description are KEGG's general ones. This genome's genes are matched to them by orthology.
Only part of this genome's gene assignments is listed here.
Class: Genetic Information Processing > Replication and repair

Nucleotide excision repair (NER) is a mechanism to recognize and repair bulky DNA damage caused by compounds, environmental carcinogens, and exposure to UV-light. In humans hereditary defects in the NER pathway are linked to at least three diseases: xeroderma pigmentosum (XP), Cockayne syndrome (CS), and trichothiodystrophy (TTD). The repair of damaged DNA involves at least 30 polypeptides within two different sub-pathways of NER known as transcription-coupled repair (TCR-NER) and global genome repair (GGR-NER). TCR refers to the expedited repair of lesions located in the actively transcribed strand of genes by RNA polymerase II (RNAP II). In GGR-NER the first step of damage recognition involves XPC-hHR23B complex together with XPE complex (in prokaryotes, uvrAB complex). The following steps of GGR-NER and TCR-NER are similar.

Genes:
  ligA (IOD65_15680): DNA ligase (NAD+) [K01972; EC 6.5.1.2]
  polA (IOD65_16485): DNA polymerase I [K02335; EC 2.7.7.7]
  uvrB (IOD65_06075): excinuclease ABC subunit B [K03702]
  uvrC (IOD65_18105): excinuclease ABC subunit C [K03703]
  mfd (IOD65_10820): transcription-repair coupling factor (superfamily II helicase) [K03723; EC 5.6.2.4]
